One subsystem of Path2Models BMID000000142255, a genome-scale metabolic model of Helicobacter pylori (strain Cuz20): 7 reactions and 12 genes.
The model assigns no subsystems; reactions are grouped by the KEGG pathway of their KEGG reaction, so a group may be only a fragment of its pathway. Arrows are two-way because the pipeline did not curate directions.

reaction | equation | compartment | EC | gene rule | PMID
Acetyl-CoA:acetyl-CoA C-acetyltransferase | CoA + acetoacetyl-CoA(4-) <=> 2 acetyl-CoA(4-) | intracellular | 2.3.1.16, 2.3.1.9 | HPCU_03715 | -
Acetyl-CoA:carbon-dioxide ligase (ADP-forming) | H(+) + malonyl-CoA(5-) + ADP + phosphate <=> acetyl-CoA(4-) + ATP + bicarbonate | intracellular | 6.4.1.2 | HPCU_03055 or HPCU_05000 or HPCU_05490 or HPCU_05495 | -
propanoyl-CoA:phosphate propanoyltransferase | CoA + propanoyl phosphate <=> propionyl-CoA(4-) + phosphate | intracellular | 2.3.1.8, 2.3.1.n10 | HPCU_04770 | -
Propionyladenylate:CoA propionyltransferase | H(+) + AMP + propionyl-CoA(4-) <=> CoA + propanoyl-AMP(1-) | intracellular | 6.2.1.1, 6.2.1.17 | HPCU_02345 | -
ATP:propanoate adenylyltransferase | H(+) + ATP + propionate <=> diphosphate(3-) + propanoyl-AMP(1-) | intracellular | 2.8.3.1, 6.2.1.1, 6.2.1.17 | HPCU_02345 | -
2-oxobutanoate:ferredoxin 2-oxidoreductase (CoA-propanoylating) | 2 H(+) + CO(2) + 2 reduced ferredoxin + propionyl-CoA(4-) <=> CoA + 2-oxobutanoate + 2 oxidized ferredoxin | intracellular | 1.2.7.1, 1.2.7.2 | HPCU_05615 or HPCU_05620 or HPCU_05625 or HPCU_05630 | -
(2S,3R)-3-Hydroxybutane-1,2,3-tricarboxylate hydro-lyase | (2S,3R)-3-hydroxybutane-1,2,3-tricarboxylate <=> (Z)-but-2-ene-1,2,3-tricarboxylate + H2O | intracellular | 4.2.1.99 | HPCU_04140 | -

Subsystem: Propanoate metabolism